De Novo Triacylglycerol Biosynthesis TG(18:1(11Z)/22:6(4Z,7Z,10Z,13Z,16Z,19Z)/20:3(8Z,11Z,14Z)) (SMP0033128, PW034030)

Organism: Homo sapiens
Category: Metabolic

Description:
A triglyceride (TG, triacylglycerol, TAG, or triacylglyceride) is an ester derived from glycerol and three fatty acids. Triglycerides are the main constituents of body fat in humans and other animals, as well as vegetable fat. They are also present in the blood to enable the bidirectional transference of adipose fat and blood glucose from the liver, and are a major component of human skin oils. (Wikipedia) De novo biosynthesis of triglycerides is also known as the phosphatidic acid pathway, and it is mainly associated with the liver and adipose tissue. All membrane-localized enzymes are coloured dark green in the image. First, dihydroxyacetone phosphate (or glycerone phosphate) from glycolysis is used by the cytosolic enzyme glycerol-3-phosphate dehydrogenase [NAD(+)] to synthesize sn-glycerol 3-phosphate. Second, the mitochondrial outer membrane enzyme glycerol-3-phosphate acyltransferase esterifies an acyl-group to the sn-1 position of sn-glycerol 3-phosphate to form 1-acyl-sn-glycerol 3-phosphate (lysophosphatidic acid or LPA). The next three steps are localized to the endoplasmic reticulum membrane. The enzyme 1-acyl-sn-glycerol-3-phosphate acyltransferase converts LPA into phosphatidic acid (1,2-diacyl-sn-glycerol 3-phosphate) by esterifying an acyl-group to the sn-2 position of the glycerol backbone. Next, magnesium-dependent phosphatidate phosphatase catalyzes the conversion of phosphatidic acid into diacylglycerol. Last, the enzyme diacylglycerol O-acyltransferase synthesizes triacylglycerol from diacylglycerol and a fatty acyl-CoA.

Proteins:
Glycerol-3-phosphate acyltransferase 1, mitochondrial (GPAM, Q9HCL2); Glycerol-3-phosphate dehydrogenase [NAD(+)], cytoplasmic (GPD1, P21695); 1-acyl-sn-glycerol-3-phosphate acyltransferase alpha (AGPAT1, Q99943); Diacylglycerol O-acyltransferase 1 (DGAT1, O75907); Phosphatidate phosphatase LPIN1 (LPIN1, Q14693)

Metabolites:
Coenzyme A; DG(18:1(11Z)/22:6(4Z,7Z,10Z,13Z,16Z,19Z)/0:0); Dihomo-gamma-Linolenoyl-CoA; Dihydroxyacetone phosphate; Docosahexaenoyl-CoA; Glycerol 3-phosphate; Hydrogen Ion; LPA(18:1(11Z)/0:0); NAD; NADH; PA(18:1(11Z)/22:6(4Z,7Z,10Z,13Z,16Z,19Z)); Phosphate; TG(18:1(11Z)/22:6(4Z,7Z,10Z,13Z,16Z,19Z)/20:3(8Z,11Z,14Z)); Water; cis-Vaccenoyl-CoA

Steps:
1. NADH + Dihydroxyacetone phosphate + Hydrogen Ion => NAD + Glycerol 3-phosphate; enzyme: Glycerol-3-phosphate dehydrogenase [NAD(+)], cytoplasmic (GPD1)
2. Glycerol 3-phosphate + cis-Vaccenoyl-CoA => Coenzyme A + LPA(18:1(11Z)/0:0); enzyme: Glycerol-3-phosphate acyltransferase 1, mitochondrial (GPAM)
3. Docosahexaenoyl-CoA + LPA(18:1(11Z)/0:0) => Coenzyme A + PA(18:1(11Z)/22:6(4Z,7Z,10Z,13Z,16Z,19Z)); enzyme: 1-acyl-sn-glycerol-3-phosphate acyltransferase alpha (AGPAT1)
4. Water + PA(18:1(11Z)/22:6(4Z,7Z,10Z,13Z,16Z,19Z)) => DG(18:1(11Z)/22:6(4Z,7Z,10Z,13Z,16Z,19Z)/0:0) + Phosphate; enzyme: Phosphatidate phosphatase LPIN1 (LPIN1)
5. Dihomo-gamma-Linolenoyl-CoA + DG(18:1(11Z)/22:6(4Z,7Z,10Z,13Z,16Z,19Z)/0:0) => Coenzyme A + TG(18:1(11Z)/22:6(4Z,7Z,10Z,13Z,16Z,19Z)/20:3(8Z,11Z,14Z)); enzyme: Diacylglycerol O-acyltransferase 1 (DGAT1)

Linked pathways:
Glycolysis via Dihydroxyacetone phosphate

References:
PMID 18238778, PMID 21873652, PMID 16214399, PMID 8944226, PMID 24549054, PMID 7772607, PMID 14702039, PMID 17974005